PWY-8072 in an organism or community that the file does not name
Subsystem of PJ (cumbof/muODE), a genome-scale metabolic model of an organism or community that the file does not name. It holds 6 reactions and 3 genes.

1. alanine racemase (rxn00283_c0), EC 5.1.1.10, 5.1.1.1
   L-Alanine <=> D-Alanine  (cytosol)
   Genes: CP102285_1_1215 or CP102285_1_2562 or CP102285_1_2887

2. glutamine racemase (rxn00417_c0), EC 5.1.1.10, 5.1.1.1
   L-Glutamine <=> D-Glutamine  (cytosol)
   Genes: CP102285_1_1215 or CP102285_1_2562 or CP102285_1_2887

3. serine racemase (rxn00425_c0), EC 5.1.1.10, 5.1.1.1
   L-Serine <=> D-Serine  (cytosol)
   Genes: CP102285_1_1215 or CP102285_1_2562 or CP102285_1_2887

4. ornithine racemase (rxn00472_c0), EC 5.1.1.10, 5.1.1.1
   Ornithine <=> D-Ornithine  (cytosol)
   Genes: CP102285_1_1215 or CP102285_1_2562 or CP102285_1_2887

5. 2-Amino-3-mercaptopropionic acid racemase (rxn00652_c0), EC 5.1.1.10, 5.1.1.1
   L-Cysteine <=> D-Cysteine  (cytosol)
   Genes: CP102285_1_1215 or CP102285_1_2562 or CP102285_1_2887

6. amino-acid racemase (rxn05955_c0), EC 5.1.1.10, 5.1.1.1
   L-Amino acid <=> D-Amino acid  (cytosol)
   Genes: CP102285_1_1215 or CP102285_1_2562 or CP102285_1_2887

Genes: CP102285_1_1215, CP102285_1_2562, CP102285_1_2887